Exchange/demand reaction in Pseudomonas aeruginosa NCGM2.S1
Subsystem of AGORA 1.03 Pseudomonas aeruginosa NCGM2.S1, a genome-scale metabolic model of Pseudomonas aeruginosa NCGM2.S1. It holds 190 reactions and 110 genes.

1. Demand for ATP, Cytosolic
   ATP + H2O -> ADP + H+ + phosphate  (cytosol)

2. exchange reaction for Pyridoxamine
   Pyridoxamine <->  (extracellular space)
   Genes: 1089456.5.peg.6264

3. exchange reaction for Pyridoxal
   Pyridoxal <->  (extracellular space)
   Genes: 1089456.5.peg.6264

4. exchange reaction for Pyridoxine
   Pyridoxine <->  (extracellular space)
   Genes: 1089456.5.peg.6264

5. DNA replication
   -> DNA replication  (cytosol)
   Genes: 1089456.5.peg.4260 and 1089456.5.peg.4 and 1089456.5.peg.5587 and 1089456.5.peg.5173 and (1089456.5.peg.4752 or 1089456.5.peg.1320) and 1089456.5.peg.2395 and 1089456.5.peg.5463 and 1089456.5.peg.4294 and 1089456.5.peg.4064 and 1089456.5.peg.4295 and 1089456.5.peg.557 and 1089456.5.peg.4117 and (1089456.5.peg.1715 or 1089456.5.peg.1) and 1089456.5.peg.2400 and (1089456.5.peg.1770 or 1089456.5.peg.6198) and 1089456.5.peg.2 and 1089456.5.peg.466 and 1089456.5.peg.2397 and 1089456.5.peg.560

6. Protein biosynthesis
   -> Protein biosynthesis  (cytosol)
   Genes: 1089456.5.peg.4812 and 1089456.5.peg.5478 and 1089456.5.peg.5477 and 1089456.5.peg.5482 and 1089456.5.peg.5492 and 1089456.5.peg.591 and 1089456.5.peg.2681 and 1089456.5.peg.5480 and 1089456.5.peg.5490 and 1089456.5.peg.5491 and (1089456.5.peg.4712 or 1089456.5.peg.467) and 1089456.5.peg.3773 and 1089456.5.peg.1156 and 1089456.5.peg.3768 and 1089456.5.peg.1024 and 1089456.5.peg.5498 and 1089456.5.peg.5486 and 1089456.5.peg.5171 and 1089456.5.peg.4768 and 1089456.5.peg.5585 and 1089456.5.peg.5471 and 1089456.5.peg.3769 and 1089456.5.peg.1110 and (1089456.5.peg.5325 or 1089456.5.peg.5512) and 1089456.5.peg.4750 and 1089456.5.peg.5475 and 1089456.5.peg.17 and 1089456.5.peg.1752 and 1089456.5.peg.1162 and 1089456.5.peg.5489 and 1089456.5.peg.1163 and 1089456.5.peg.5503 and 1089456.5.peg.6064 and 1089456.5.peg.3771 and 1089456.5.peg.3770 and 1089456.5.peg.4074 and 1089456.5.peg.3615 and 1089456.5.peg.5472 and 1089456.5.peg.5493 and 1089456.5.peg.9 and 1089456.5.peg.590 and 1089456.5.peg.5485 and 1089456.5.peg.5484 and 1089456.5.peg.1032 and 1089456.5.peg.5499 and 1089456.5.peg.4603 and 1089456.5.peg.5488 and 1089456.5.peg.5483 and 1089456.5.peg.5479 and 1089456.5.peg.1109 and 1089456.5.peg.5476 and 1089456.5.peg.4971 and 1089456.5.peg.1668 and 1089456.5.peg.4243 and 1089456.5.peg.5004 and 1089456.5.peg.1111 and 1089456.5.peg.5504 and 1089456.5.peg.5481 and 1089456.5.peg.795 and 1089456.5.peg.5494 and 1089456.5.peg.5487 and 1089456.5.peg.1029 and 1089456.5.peg.8 and 1089456.5.peg.5470 and 1089456.5.peg.593 and 1089456.5.peg.5502 and 1089456.5.peg.465 and 1089456.5.peg.5495 and 1089456.5.peg.4855 and (1089456.5.peg.5473 or 1089456.5.peg.4711) and 1089456.5.peg.6063 and 1089456.5.peg.4858 and 1089456.5.peg.5468 and 1089456.5.peg.1025

7. RNA transcription
   -> RNA transcription  (cytosol)
   Genes: 1089456.5.peg.5580 and 1089456.5.peg.5589 and 1089456.5.peg.6335 and 1089456.5.peg.5469 and 1089456.5.peg.4856 and 1089456.5.peg.4576 and 1089456.5.peg.5500 and 1089456.5.peg.1485 and 1089456.5.peg.5501 and 1089456.5.peg.791

Boundary reactions, cytosol, leaves the system: 4-Hydroxy-benzyl alcohol; 5-deoxyribose; 5-Methylthio-D-ribose; S-Adenosyl-4-methylthio-2-oxobutanoate; glycolaldehyde; Biotin; cardiolipin (tetratetradecanoyl, n-C14:0); cardiolipin (tetrahexadecanoyl, n-C16:0); cardiolipin (tetraoctadecanoyl, n-C18:0); cardiolipin (12-methyl-tetradecanoyl, anteiso-C15); cardiolipin (14-methyl-hexadecanoyl, anteiso-C17); cardiolipin (12-methyl-tridecanoyl, iso-C14); cardiolipin (13-methyl-tetradecanoyl, iso-C15); cardiolipin (14-methyl-pentadecanoyl, iso-C16); cardiolipin (15-methyl-hexadecanoyl, iso-C17); 5-Deoxyadenosine; KDO(2)-lipid IV(A) with laurate.

Boundary reactions, extracellular space, both ways: 1,5-Diaminopentane; 2-Hydroxyphenylacetate; (3,4-dihydroxyphenyl)acetate; 3-Hydroxyphenylacetate; 4-hydroxyphenylacetate; 5-Methylthioadenosine; Malonate; L-cysteate(1-); L-kynurenine; acetate; acetoacetate; acetaldehyde; N-acetyl-D-glucosamine; Adenosylcobalamin; D-alanine; L-alanine; L-alanyl-L-aspartate; L-alanyl-L-glutamine; L-alanyl-L-glutamate; L-alanylglycine; L-alanyl-L-histidine; L-alanyl-L-leucine; L-alanyl-L-threonine; Allantoin; Arbutin; L-argininium(1+); L-asparagine; arsenite; arsenate; L-aspartate(1-); (R)-3-hydroxybutyrate; Biotin; butyrate; butanesulfonate; calcium(2+); Cob(I)alamin; Cob(II)alamin; Cadmium; L-cysteinylglycine; Choline; Citrate; Chloride; carbon dioxide; Co2+; cytosine; Cu2+; Cyanate; L-cysteine; 2-deoxyadenosine; laurate; Deoxyguanosine; 2-deoxy-D-ribose; etha; ethanesulfonate; ethanol; Fe2+; Fe3+; Formate; D-Fructose; Fumarate; D-Galactarate; galactitol; D-Galacturonate; D-Glucosamine; glycolaldehyde; D-glucose; D-gluconate; D-glucarate(2-); D-glucuronate; L-glutamine; L-glutamate(1-); Glycine; Glycyl-L-asparagine; Glycyl-L-aspartate; glycine betaine; Glycerol; Glycerol 3-phosphate; Gly-Cys; Glycyl-L-glutamine; Glycyl-L-glutamate; Glycylleucine; Glycyl-L-methionine; Glycylphenylalanine; Glycylproline; Glycyl-L-tyrosine; proton; Hydrogen; Water; Hydrogen sulfide; Hexadecanoate (n-C16:0); hexanesulfonate; Hg2+; L-histidine; Hypoxanthine; L-isoleucine; indole-3-acetate; Isethionic acid; Isobutyrate, 2-Methylpropanoate; Isovalerate, 3-Methylbutanoate; potassium; (R)-lactate; (S)-lactate; L-leucine; L-lysinium(1+); (S)-malate(2-); Maltose; D-Mannose; D-Methionine; L-methionine; L-methionyl-L-alanine; L-methionine-R-sulfoxide; L-Methionine Sulfoxide; magnesium; Mn2+; D-Mannitol; 3-(n-Morpholino)Propanesulfonic Acid; Menaquinone 7; methanesulfonate; Nitrogen; Nitrous oxide; Sodium; Nicotinate; Ammonium; NMN; Nitric oxide; Nitrite; Nitrate; O2; octadecanoate (n-C18:0); Ornithine; oxalate(2-); Lead; L-phenylalanine; Protoheme; hydrogenphosphate; propionate; Diphosphate; Phenylpropanoate; L-proline; Putrescine; pyruvate; D-ribose; Salicin; D-glucitol; D-serine; L-serine; sulfate; Spermidine; Succinate; Sucrose.

Boundary reactions, extracellular space, both ways: sulfoacetate; Taurine; Thiamin; L-threonine; Trehalose; L-tryptophan; thiosulfate(2-); tetradecanoate (n-C14:0); L-tyrosine; uracil; Urea; L-valine; Xanthine; Zinc.

Boundary reactions, cytosol, both ways: Produced biomass; Sulfur.

Genes: 1089456.5.peg.6264, 1089456.5.peg.4260, 1089456.5.peg.4, 1089456.5.peg.5587, 1089456.5.peg.5173, 1089456.5.peg.4752, 1089456.5.peg.1320, 1089456.5.peg.2395, 1089456.5.peg.5463, 1089456.5.peg.4294, 1089456.5.peg.4064, 1089456.5.peg.4295, 1089456.5.peg.557, 1089456.5.peg.4117, 1089456.5.peg.1715, 1089456.5.peg.1, 1089456.5.peg.2400, 1089456.5.peg.1770, 1089456.5.peg.6198, 1089456.5.peg.2, 1089456.5.peg.466, 1089456.5.peg.2397, 1089456.5.peg.560, 1089456.5.peg.4812, 1089456.5.peg.5478, 1089456.5.peg.5477, 1089456.5.peg.5482, 1089456.5.peg.5492, 1089456.5.peg.591, 1089456.5.peg.2681, 1089456.5.peg.5480, 1089456.5.peg.5490, 1089456.5.peg.5491, 1089456.5.peg.4712, 1089456.5.peg.467, 1089456.5.peg.3773, 1089456.5.peg.1156, 1089456.5.peg.3768, 1089456.5.peg.1024, 1089456.5.peg.5498, 1089456.5.peg.5486, 1089456.5.peg.5171, 1089456.5.peg.4768, 1089456.5.peg.5585, 1089456.5.peg.5471, 1089456.5.peg.3769, 1089456.5.peg.1110, 1089456.5.peg.5325, 1089456.5.peg.5512, 1089456.5.peg.4750, 1089456.5.peg.5475, 1089456.5.peg.17, 1089456.5.peg.1752, 1089456.5.peg.1162, 1089456.5.peg.5489, 1089456.5.peg.1163, 1089456.5.peg.5503, 1089456.5.peg.6064, 1089456.5.peg.3771, 1089456.5.peg.3770, 1089456.5.peg.4074, 1089456.5.peg.3615, 1089456.5.peg.5472, 1089456.5.peg.5493, 1089456.5.peg.9, 1089456.5.peg.590, 1089456.5.peg.5485, 1089456.5.peg.5484, 1089456.5.peg.1032, 1089456.5.peg.5499, 1089456.5.peg.4603, 1089456.5.peg.5488, 1089456.5.peg.5483, 1089456.5.peg.5479, 1089456.5.peg.1109, 1089456.5.peg.5476, 1089456.5.peg.4971, 1089456.5.peg.1668, 1089456.5.peg.4243, 1089456.5.peg.5004, 1089456.5.peg.1111, 1089456.5.peg.5504, 1089456.5.peg.5481, 1089456.5.peg.795, 1089456.5.peg.5494, 1089456.5.peg.5487, 1089456.5.peg.1029, 1089456.5.peg.8, 1089456.5.peg.5470, 1089456.5.peg.593, 1089456.5.peg.5502, 1089456.5.peg.465, 1089456.5.peg.5495, 1089456.5.peg.4855, 1089456.5.peg.5473, 1089456.5.peg.4711, 1089456.5.peg.6063, 1089456.5.peg.4858, 1089456.5.peg.5468, 1089456.5.peg.1025, 1089456.5.peg.5580, 1089456.5.peg.5589, 1089456.5.peg.6335, 1089456.5.peg.5469, 1089456.5.peg.4856, 1089456.5.peg.4576, 1089456.5.peg.5500, 1089456.5.peg.1485, 1089456.5.peg.5501, 1089456.5.peg.791